AGORA 1.03 Lactobacillus salivarius HO66, ATCC 11741: Citric acid cycle
Organism: Lactobacillus salivarius HO66, ATCC 11741
5 reactions and 4 genes.

1. fumarate reductase
   Fumarate + Ubiquinol-8 -> Ubiquinone-8 + Succinate  (cytosol)

2. Fumarase, EC 4.2.1.2
   Fumarate + H2O <-> (S)-malate(2-)  (cytosol)
   Genes: 525364.3.peg.1784

3. malic enzyme (NAD), EC 1.1.1.38, 1.1.1.39
   (S)-malate(2-) + NAD+ -> CO2 + NADH + pyruvate  (cytosol)
   Genes: 525364.3.peg.1799

4. pyruvate carboxylase, EC 6.4.1.1
   ATP + Bicarbonate + pyruvate -> ADP + H+ + Oxaloacetate + phosphate  (cytosol)
   Genes: 525364.3.peg.698

5. phosphoenolpyruvate carboxykinase
   ATP + Oxaloacetate <-> ADP + CO2 + Phosphoenolpyruvate  (cytosol)
   Genes: 525364.3.peg.1885